De Novo Triacylglycerol Biosynthesis TG(i-20:0/14:0/20:0) (SMP0163821, PW165490)

Organism: Bos taurus
Category: Metabolite Pathway / Metabolic
Propagated by homology from SMP0039933

Reactions among these elements
1. Dihydroxyacetone phosphate + NADH => Glycerol 3-phosphate + NAD; enzyme: Glycerol-3-phosphate dehydrogenase [NAD(+)], cytoplasmic (GPD1)
2. Isoeicosanoyl-CoA + Glycerol 3-phosphate => Coenzyme A + LysoPA(i-20:0/0:0); enzyme: Glycerol-3-phosphate acyltransferase (GNPAT)
3. LysoPA(i-20:0/0:0) + Tetradecanoyl-CoA  => Coenzyme A + PA(i-20:0/14:0); enzyme: 1-Acyl-sn-glycerol-3-phosphate acyltransferase (AGPAT1)
4. PA(i-20:0/14:0) + Water => DG(i-20:0/14:0/0:0) + Phosphate; enzyme: Phosphatidate phosphatase
5. DG(i-20:0/14:0/0:0) + Eicosanoyl-CoA => TG(i-20:0/14:0/20:0) + Coenzyme A; enzyme: Diacylglycerol O-acyltransferase

Proteins
Glycerol-3-phosphate dehydrogenase [NAD(+)], cytoplasmic (GPD1, Q5EA88); Glycerol-3-phosphate dehydrogenase [NAD(+)], cytoplasmic (GPD1, Q2HJE6); Glycerol-3-phosphate acyltransferase; 1-acyl-sn-glycerol-3-phosphate acyltransferase

Genes in the diagram
GPAM, AGPAT1, LPIN1, DGAT1

Metabolites
Coenzyme A; DG(i-20:0/14:0/0:0); Dihydroxyacetone phosphate; Eicosanoyl-CoA; Glycerol 3-phosphate; Hydrogen Ion; Isoeicosanoyl-CoA; LysoPA(i-20:0/0:0); NAD; NADH; PA(i-20:0/14:0); Phosphate; Tetradecanoyl-CoA ; TG(i-20:0/14:0/20:0); Water

Description
A triglyceride (TG, triacylglycerol, TAG, or triacylglyceride) is an ester derived from glycerol and three fatty acids. Triglycerides are the main constituents of body fat in humans and other animals, as well as vegetable fat. They are also present in the blood to enable the bidirectional transference of adipose fat and blood glucose from the liver, and are a major component of human skin oils. (Wikipedia) De novo biosynthesis of triglycerides is also known as the phosphatidic acid pathway, and it is mainly associated with the liver and adipose tissue. All membrane-localized enzymes are coloured dark green in the image. First, dihydroxyacetone phosphate (or glycerone phosphate) from glycolysis is used by the cytosolic enzyme glycerol-3-phosphate dehydrogenase [NAD(+)] to synthesize sn-glycerol 3-phosphate. Second, the mitochondrial outer membrane enzyme glycerol-3-phosphate acyltransferase esterifies an acyl-group to the sn-1 position of sn-glycerol 3-phosphate to form 1-acyl-sn-glycerol 3-phosphate (lysophosphatidic acid or LPA). The next three steps are localized to the endoplasmic reticulum membrane. The enzyme 1-acyl-sn-glycerol-3-phosphate acyltransferase converts LPA into phosphatidic acid (1,2-diacyl-sn-glycerol 3-phosphate) by esterifying an acyl-group to the sn-2 position of the glycerol backbone. Next, magnesium-dependent phosphatidate phosphatase catalyzes the conversion of phosphatidic acid into diacylglycerol. Last, the enzyme diacylglycerol O-acyltransferase synthesizes triacylglycerol from diacylglycerol and a fatty acyl-CoA.

References
PMID 16305752, PMID 16276094, PMID 11860120, PMID 19393038, PMID 11827942, PMID 12077321